BF_SR (itsamit/BovineGut): Glycerolipid metabolism
Organism: an organism or community that the file does not name
7 reactions and 9 genes.
The model file names no subsystems; reactions are grouped by the subsystem or pathway that their identifiers have in BiGG, VMH, KEGG or MetaCyc, so a group may be only a fragment of its pathway.

1. ATP:glycerol 3-phosphotransferase (rxn00615_c0sr), EC 2.7.1.30
   ATP + Glycerol ⇌ ADP + H+ + Glycerol-3-phosphate  (c0sr)
   Genes: fig|6666666.1104745.peg.2674 or fig|6666666.1104745.peg.2679

2. Glycerol:NAD+ oxidoreductase (rxn00763_c0sr), EC 1.1.1.-, 1.1.1.1, 1.1.1.21
   NAD + Glycerol ⇌ NADH + H+ + D-Glyceraldehyde  (c0sr)
   Genes: fig|6666666.1104745.peg.243

3. Digalactosyl-diacylglycerol galactohydrolase (rxn11609_c0sr), EC 3.2.1.22
   DGDG + H2O ⇌ MGDG + Galactose  (c0sr)
   Genes: fig|6666666.1104745.peg.213

4. ATP:glycerol 3-phosphotransferase (rxn00615_c0bf), EC 2.7.1.30
   ATP + Glycerol ⇌ ADP + H+ + Glycerol-3-phosphate  (c0bf)
   Genes: fig|6666666.1032887.peg.3258

5. Glycerol:NAD+ oxidoreductase (rxn00763_c0bf), EC 1.1.1.-, 1.1.1.1, 1.1.1.21
   NAD + Glycerol ⇌ NADH + H+ + D-Glyceraldehyde  (c0bf)
   Genes: fig|6666666.1032887.peg.578 or fig|6666666.1032887.peg.3597

6. D-Glyceraldehyde:NAD+ oxidoreductase (rxn01286_c0bf), EC 1.2.1.3
   H2O + NAD + D-Glyceraldehyde → NADH + 2 H+ + Glycerate  (c0bf)
   Genes: fig|6666666.1032887.peg.4136

7. Digalactosyl-diacylglycerol galactohydrolase (rxn11609_c0bf), EC 3.2.1.22
   DGDG + H2O ⇌ MGDG + Galactose  (c0bf)
   Genes: fig|6666666.1032887.peg.1023

Genes: fig|6666666.1104745.peg.2674, fig|6666666.1104745.peg.2679, fig|6666666.1104745.peg.243, fig|6666666.1104745.peg.213, fig|6666666.1032887.peg.3258, fig|6666666.1032887.peg.578, fig|6666666.1032887.peg.3597, fig|6666666.1032887.peg.1023, fig|6666666.1032887.peg.4136